M_xanthus_model_V3_hdca (BondonMickael/M_xanthus-E_coli-Predation): Glycolysis / Gluconeogenesis
Organism: an organism or community that the file does not name
21 reactions and 40 genes.
The model file names no subsystems; reactions are grouped by the subsystem or pathway that their identifiers have in BiGG, VMH, KEGG or MetaCyc, so a group may be only a fragment of its pathway.

1. 2-(alpha-Hydroxyethyl)thiamine diphosphate:lipoamide (rxn02342_c), EC 1.2.4.1
   2-Hydroxyethyl-ThPP + Lipoamide <=> S-Acetyldihydrolipoamide + TPP  (cytosol)
   Genes: MXAN_2666 and MXAN_2667

2. acetyl-CoA:enzyme N6-(dihydrolipoyl)lysine S-acetyltransferase (rxn01871_c), EC 2.3.1.12
   S-Acetyldihydrolipoamide + CoA => Acetyl-CoA + Dihydrolipoamide  (cytosol)
   Genes: MXAN_1924 and MXAN_2668

3. Acetate:CoA ligase (ADP-forming) (rxn00172_c), EC 6.2.1.13
   Acetyl-CoA + ADP + Phosphate => Acetate + ATP + CoA  (cytosol)
   Genes: MXAN_4576

4. Acetate:CoA ligase (AMP-forming) (rxn00175_c), EC 6.2.1.1
   Acetate + ATP + CoA => Acetyl-CoA + AMP + PPi  (cytosol)
   Genes: MXAN_5856 and MXAN_0949 and MXAN_2570

5. pyruvate:thiamin diphosphate acetaldehydetransferase (decarboxylating) [c] (rxn00011_c), EC 2.2.1.6, 1.2.4.1, 4.1.1.1
   2-Hydroxyethyl-ThPP + CO2 <=> H+ + Pyruvate + TPP  (cytosol)
   Genes: MXAN_2666 and MXAN_2667

6. D-Glyceraldehyde-3-phosphate:NAD+ oxidoreductase(phosphorylating) (rxn00781_c), EC 1.2.1.12, 1.2.1.59
   Glyceraldehyde3-phosphate + NAD + Phosphate <=> 1,3-Bisphospho-D-glycerate + H+ + NADH  (cytosol)
   Genes: MXAN_2815

7. ATP:3-phospho-D-glycerate 1-phosphotransferase (rxn01100_c), EC 2.7.2.3
   3-Phosphoglycerate + ATP <=> 1,3-Bisphospho-D-glycerate + ADP  (cytosol)
   Genes: MXAN_2816

8. 3-Phospho-D-glyceroyl phosphate phosphohydrolase (rxn01103_c), EC 3.6.1.7
   1,3-Bisphospho-D-glycerate + H2O => 3-Phosphoglycerate + H+ + Phosphate  (cytosol)
   Genes: MXAN_5638

9. 2-Phospho-D-glycerate 2,3-phosphomutase (rxn01106_c), EC 5.4.2.1, 5.4.2.11, 5.4.2.12
   2-Phospho-D-glycerate <=> 3-Phosphoglycerate  (cytosol)
   Genes: MXAN_5529 or MXAN_5529 or MXAN_1236

10. GTP:oxaloacetate carboxy-lyase (adding GTP;phosphoenolpyruvate-forming) [c] (rxn00305_c), EC 4.1.1.32
   GTP + Oxaloacetate <=> CO2 + GDP + Phosphoenolpyruvate  (cytosol)
   Genes: MXAN_1264

11. ATP:pyruvate 2-O-phosphotransferase [c] (rxn00148_c), EC 2.7.1.40
   ADP + H+ + Phosphoenolpyruvate => ATP + Pyruvate  (cytosol)
   Genes: MXAN_3514 and MXAN_6299

12. 2-phospho-D-glycerate hydro-lyase (phosphoenolpyruvate-forming) [c] (rxn00459_c), EC 4.2.1.11
   2-Phospho-D-glycerate <=> H2O + Phosphoenolpyruvate  (cytosol)
   Genes: MXAN_4451

13. D-glyceraldehyde-3-phosphate aldose-ketose-isomerase [c] (rxn00747_c), EC 5.3.1.1
   Glyceraldehyde3-phosphate <=> Glycerone-phosphate  (cytosol)
   Genes: MXAN_2817

14. glycogen synthase (ADPGlc) (rxn08615_c), EC 2.4.1.21
   ADPglucose + glycogen(n-1) <=> ADP + Glycogen + H+  (cytosol)
   Genes: MXAN_1296

15. Ethanol:NAD+ oxidoreductase (rxn00543_c), EC 1.1.1.1, 1.1.1.71
   Ethanol + NAD <=> Acetaldehyde + H+ + NADH  (cytosol)
   Genes: MXAN_0456 and MXAN_7323 and MXAN_5629 and MXAN_2314 and MXAN_6791 and MXAN_2282 and MXAN_4266 and MXAN_2881

16. Acetaldehyde:NAD+ oxidoreductase (rxn00506_c), EC 1.2.1.3, 1.2.1.5
   Acetaldehyde + H2O + NAD => Acetate + 2 H+ + NADH  (cytosol)
   Genes: MXAN_0625 and MXAN_6986 and MXAN_2841 and MXAN_7391 and MXAN_5040 and MXAN_0626 and MXAN_2844

17. alpha-D-Glucose 1-phosphate 1,6-phosphomutase (rxn00704_c), EC 5.4.2.2, 5.4.2.5
   Glucose-1-phosphate <=> D-glucose-6-phosphate  (cytosol)
   Genes: MXAN_6499 and MXAN_4888

18. D-glucose-6-phosphate aldose-ketose-isomerase [c] (rxn00558_c), EC 5.3.1.9
   D-glucose-6-phosphate <=> D-fructose-6-phosphate  (cytosol)
   Genes: MXAN_6908

19. D-glucose 1-epimerase [c] (rxn01171_c), EC 5.1.3.3
   D-Glucose <=> beta-D-Glucose  (cytosol)
   Genes: MXAN_5892

20. ATP:alpha-D-glucose 6-phosphotransferase (rxn15249_c), EC 2.7.1.2, 2.7.1.1
   alpha-D-Glucose + ATP <=> ADP + alpha-D-Glucose 6-phosphate + H+  (cytosol)
   Genes: MXAN_6497 and MXAN_1039

21. phosphoglucose mutase [c] (rxn20583_c), EC 5.4.2.2
   Glucose-1-phosphate <=> alpha-D-Glucose 6-phosphate  (cytosol)
   Genes: MXAN_6499 and MXAN_4888